Vitamin B6 metabolism - Brucella ceti TE10759-12
KEGG pathway bcet00750
Organism: Brucella ceti TE10759-12 (Prokaryotes > Bacteria > Alphaproteobacteria > Brucella)
Genes are placed on KEGG's reference pathway by orthology. The organism may not use every step.
Only part of this genome's gene assignments is listed here.
Class: Metabolism > Metabolism of cofactors and vitamins

[Pyridoxal phosphate biosynthesis, erythrose-4P => pyridoxal-P (module M00124, partly present)]
(1) D-Erythrose 4-phosphate <=> 4-Phospho-D-erythronate. Reaction R01825.
(2) 4-Phospho-D-erythronate <=> 2-Oxo-3-hydroxy-4-phosphobutanoate. Reaction R04210.
(3) 2-Oxo-3-hydroxy-4-phosphobutanoate <=> O-Phospho-4-hydroxy-L-threonine. O-Phospho-4-hydroxy-L-threonine + 2-Oxoglutarate <=> 2-Oxo-3-hydroxy-4-phosphobutanoate + L-Glutamate (R05085, EC 2.6.1.52). Catalysed by phosphoserine aminotransferase: V910_100339.
(4) O-Phospho-4-hydroxy-L-threonine => 2-Amino-3-oxo-4-phosphonooxybutyrate. O-Phospho-4-hydroxy-L-threonine + NAD+ <=> 2-Amino-3-oxo-4-phosphonooxybutyrate + NADH + H+ (R05681, EC 1.1.1.262). Catalysed by 4-hydroxythreonine-4-phosphate dehydrogenase: pdxA (V910_101291).
(5) 2-Amino-3-oxo-4-phosphonooxybutyrate => 3-Amino-2-oxopropyl phosphate. 2-Amino-3-oxo-4-phosphonooxybutyrate <=> 3-Amino-2-oxopropyl phosphate + CO2 (R07406, EC 1.1.1.262). Catalysed by 4-hydroxythreonine-4-phosphate dehydrogenase: pdxA.
(6) 3-Amino-2-oxopropyl phosphate => Pyridoxine phosphate. 3-Amino-2-oxopropyl phosphate + 1-Deoxy-D-xylulose 5-phosphate <=> Pyridoxine phosphate + Orthophosphate + 2 H2O (R05838, EC 2.6.99.2). Catalysed by pyridoxine 5-phosphate synthase: V910_100615.
(7) Pyridoxine phosphate => Pyridoxal phosphate. Pyridoxine phosphate + Oxygen <=> Hydrogen peroxide + Pyridoxal phosphate (R00278, EC 1.4.3.5). Catalysed by pyridoxamine 5'-phosphate oxidase: pdxH (V910_101540).

[Further reactions]
* O-Phospho-4-hydroxy-L-threonine => 4-Hydroxy-L-threonine. O-Phospho-4-hydroxy-L-threonine + H2O <=> 4-Hydroxy-L-threonine + Orthophosphate (R05086, EC 4.2.3.1). Catalysed by threonine synthase: V910_101476.
* Pyridoxal => Pyridoxal phosphate. ATP + Pyridoxal <=> ADP + Pyridoxal phosphate (R00174, EC 2.7.1.35). Catalysed by pyridoxine kinase: V910_100215.
* Pyridoxine <=> Pyridoxal. Pyridoxine + Oxygen <=> Pyridoxal + Hydrogen peroxide (R01711, EC 1.4.3.5). Catalysed by pyridoxamine 5'-phosphate oxidase: pdxH.
* Pyridoxine => Pyridoxine phosphate. ATP + Pyridoxine <=> ADP + Pyridoxine phosphate (R01909, EC 2.7.1.35). Catalysed by pyridoxine kinase: V910_100215.
* Pyridoxamine phosphate => Pyridoxal phosphate. Pyridoxamine phosphate + H2O + Oxygen <=> Pyridoxal phosphate + Ammonia + Hydrogen peroxide (R00277, EC 1.4.3.5). Catalysed by pyridoxamine 5'-phosphate oxidase: pdxH.
* Pyridoxamine <=> Pyridoxal. Pyridoxamine + H2O + Oxygen <=> Pyridoxal + Ammonia + Hydrogen peroxide (R01710, EC 1.4.3.5). Catalysed by pyridoxamine 5'-phosphate oxidase: pdxH.
* Pyridoxamine => Pyridoxamine phosphate. ATP + Pyridoxamine <=> ADP + Pyridoxamine phosphate (R02493, EC 2.7.1.35). Catalysed by pyridoxine kinase: V910_100215.
